Nicotinate and nicotinamide metabolism in Neosartorya fumigata (strain ATCC MYA-4609 / Af293 / CBS 101355 / FGSC A1100)
Subsystem of Path2Models BMID000000141325, a genome-scale metabolic model of Neosartorya fumigata (strain ATCC MYA-4609 / Af293 / CBS 101355 / FGSC A1100). It holds 15 reactions and 14 genes.
The model assigns no subsystems; reactions are grouped by the KEGG pathway of their KEGG reaction, so a group may be only a fragment of its pathway. Arrows are two-way because the pipeline did not curate directions.

reaction | equation | compartment | EC | gene rule | PMID
MNXR55770_i: Nicotinate-nucleotide:pyrophosphate phosphoribosyltransferase (carboxylating) | 2 H(+) + 5-phosphoribosyl diphosphate + quinolinate(2-) <=> diphosphate(3-) + CO(2) + nicotinate beta-D-ribonucleotide | intracellular | 2.4.2.19 | AFUA_3G05730 | -
MNXR3821_i: ATP:beta-D-ribosylnicotinate 5-phosphotransferase | H(+) + nicotinate beta-D-ribonucleotide + ADP <=> beta-D-ribosylnicotinate + ATP | intracellular | 2.7.1.173 | AFUA_4G10840 | -
MNXR3856_i: Nicotinate D-ribonucleoside:orthophosphate ribosyltransferase | H(+) + nicotinate + alpha-D-ribose 1-phosphate(2-) <=> beta-D-ribosylnicotinate + phosphate | intracellular | 2.4.2.1 | AFUA_6G05320 | -
MNXR61326_i: nicotinate D-ribonucleoside ribohydrolase | H(+) + nicotinate + beta-D-ribose <=> beta-D-ribosylnicotinate + H2O | intracellular | 3.2.2.3 | AFUA_1G05530 | -
MNXR3836_i: ATP:nicotinamide-nucleotide adenylyltransferase | H(+) + nicotinate beta-D-ribonucleotide + ATP <=> diphosphate(3-) + deamido-NAD(2-) | intracellular | 2.7.7.1, 2.7.7.18 | AFUA_6G08870 | -
MNXR33034_i: Deamido-NAD+:L-glutamine amido-ligase (AMP-forming) | H2O + ATP + deamido-NAD(2-) + L-glutamine zwitterion <=> H(+) + diphosphate(3-) + AMP + NAD(+) + L-glutamate | intracellular | 6.3.1.5, 6.3.5.1 | AFUA_5G03350 | -
MNXR3827_i: ATP:nicotinamide-nucleotide adenylyltransferase | H(+) + ATP + beta-nicotinamide D-ribonucleotide <=> diphosphate(3-) + NAD(+) | intracellular | 2.7.7.1, 2.7.7.18 | AFUA_6G08870 | -
MNXR3759_i: ATP:NAD+ 2'-phosphotransferase | H(+) + NADP(+) + ADP <=> ATP + NAD(+) | intracellular | 2.7.1.23 | AFUA_2G01350 or AFUA_5G05890 or AFUA_5G02780 | -
MNXR3771_i: NADPH:NAD+ oxidoreductase | NADPH + NAD(+) <=> NADH(2-) + NADP(+) | intracellular | 1.6.1.1, 1.6.1.2 | AFUA_5G02780 or AFUA_2G01350 or AFUA_5G05890 | -
MNXR3760_i: NAD nucleosidase, mitochondrial | H2O + NAD(+) <=> H(+) + nicotinamide + ADP-D-ribose | intracellular | 3.2.2.5, 3.2.2.6, 3.5.1.- | AFUA_1G10540 or AFUA_2G05900 or AFUA_3G00520 or AFUA_4G12120 | -
MNXR4360_i: N-Ribosylnicotinamide:orthophosphate ribosyltransferase | H(+) + nicotinamide + alpha-D-ribose 1-phosphate(2-) <=> beta-nicotinamide D-riboside + phosphate | intracellular | 2.4.2.1 | AFUA_6G05320 | -
MNXR4644_i: ATP:N-ribosylnicotinamide 5'-phosphotransferase | H(+) + beta-nicotinamide D-ribonucleotide + ADP <=> beta-nicotinamide D-riboside + ATP | intracellular | 2.7.1.22 | AFUA_4G10840 | -
MNXR56074_i: N-ribosylnicotinamide ribohydrolase | H(+) + nicotinamide + beta-D-ribose <=> beta-nicotinamide D-riboside + H2O | intracellular | 3.2.2.1, 3.2.2.3 | AFUA_1G05530 | -
MNXR3769_i: deamido-NAD+:ammonia ligase (AMP-forming) | H(+) + diphosphate(3-) + AMP + NAD(+) <=> NH4(+) + ATP + deamido-NAD(2-) | intracellular | 6.3.1.5, 6.3.5.1 | AFUA_5G03350 | -
MNXR55749_i: Nicotinate D-ribonucleotide:diphosphate phosphoribosyltransferase | H(+) + nicotinate + 5-phosphoribosyl diphosphate <=> diphosphate(3-) + nicotinate beta-D-ribonucleotide | intracellular | 2.4.2.11 | AFUA_7G01880 | -

Genes: AFUA_3G05730, AFUA_4G10840, AFUA_6G05320, AFUA_6G08870, AFUA_5G03350, AFUA_7G01880, AFUA_2G01350, AFUA_5G05890, AFUA_5G02780, AFUA_1G10540, AFUA_2G05900, AFUA_3G00520, AFUA_4G12120, AFUA_1G05530